One subsystem of AGORA2 Streptococcus mutans S1B, a genome-scale metabolic model of Streptococcus mutans S1B, version 2.01: 25 reactions and 31 genes.

- O-Acetyl-L-homoserine + Reduced thioredoxin + thiosulfate(2-) <=> Acetate + H+ + L-homocysteine + Sulfite + Oxidized thioredoxin in the cytosol. O-Acetyl-L-homoserine acetate-lyase (EC 2.5.1.49), encoded by WP_002264474.1 or SMU102_RS05975.
- O-Acetyl-L-serine + Reduced thioredoxin + thiosulfate(2-) <=> Acetate + L-cysteine + H+ + Sulfite + Oxidized thioredoxin in the cytosol. cysteine synthase (Thiosulfate) (EC 2.5.1.47), encoded by SMU102_RS06385.
- L-cysteine + H2O => Hydrogen sulfide + Ammonium + Pyruvate in the cytosol. Cysteine Desulfhydrase (EC 4.4.1.1), encoded by WP_032534396.1 or SMU102_RS00965.
- O-Acetyl-L-homoserine + Hydrogen sulfide => Acetate + H+ + L-homocysteine in the cytosol. O-acetylhomoserine (thiol)-lyase (EC 2.5.1.49), encoded by 857105.3.751.peg.
- S-Adenosyl-L-homocysteine + H2O <=> Adenosine + L-homocysteine in the cytosol. Adenosylhomocysteinase (EC 3.3.1.1), encoded by I6L88_RS00675.
- L-homocysteine + L-serine => L-cystathionine + H2O in the cytosol. Cystathionine Beta-Synthase (EC 4.2.1.22), encoded by 857105.3.668_5.peg.
- L-cystathionine + H2O => L-homocysteine + Ammonium + Pyruvate in the cytosol. cystathionine b-lyase (EC 4.4.1.8), encoded by 857105.3.1789_18.peg.
- S-Adenosyl-L-methionine + L-homocysteine => S-Adenosyl-L-homocysteine + H+ + L-methionine in the cytosol. homocysteine S-methyltransferase (EC 2.1.1.10), encoded by 857105.3.553.peg.
- 5 Methyltetrahydropteroyltri L glutamate + S-Adenosyl-L-homocysteine + H+ <=> S-Adenosyl-L-methionine + Tetrahydropteroyltri L glutamate in the cytosol. Methyltransferase (EC 2.1.1.-), encoded by SMU102_RS02325 or WP_002263061.1 or WP_002265032.1 or SMU102_RS00910.
- 3 S-Adenosyl-L-methionine <=> 3 5-Methylthioadenosine + 4 H+ + Nicotianamine in the cytosol. S-adenosyl-L-methionine:S-adenosyl-L-methionine 3-amino-3-carboxypropyltransferase, encoded by SMU102_RS06385.
- S-Adenosyl-L-homocysteine + H2O <=> Adenine + S-Ribosyl-L-homocysteine in the cytosol. S-adenosylhomocysteine nucleosidase reversible (EC 3.2.2.9), encoded by SMU102_RS00645 and SMU102_RS00645.
- S-Ribosyl-L-homocysteine => 4,5-dihydroxy-2,3-pentanedione + L-homocysteine in the cytosol. S-ribosylhomocysteine cleavage enzyme (EC 4.4.1.21), encoded by SMU102_RS06480.
- L-homocysteine + S-Methyl-L-methionine => H+ + 2 L-methionine in the cytosol. Homocysteine Methyltransferase (EC 2.1.1.10), encoded by mmuM or SMU102_RS06950.
- ATP + H2O + L-methionine => S-Adenosyl-L-methionine + phosphate + Diphosphate in the cytosol. Methionine Adenosyltransferase (EC 2.5.1.6), encoded by SMU102_RS00810.
- L-Methionine Sulfoxide + Reduced thioredoxin <=> H2O + L-methionine + Oxidized thioredoxin in the cytosol. L-methionine-S-oxide reductase, reversible (EC 1.8.4.13, 1.8.4.14), encoded by SMU102_RS02925.
- 5 Methyltetrahydropteroyltri L glutamate + L-homocysteine => L-methionine + Tetrahydropteroyltri L glutamate in the cytosol. 5 methyltetrahydropteroyltriglutamate homocysteine S methyltransferase (EC 2.1.1.14), encoded by 857105.3.1506_18.peg.
- 3-Sulfolactate <=> H+ + Pyruvate + Sulfite in the cytosol. 3-sulfolactate bisulfite-lyase, encoded by SMU102_RS02830 or WP_002264964.1.
- L-cysteine + O-Succinyl-L-homoserine <=> L-cystathionine + H+ + Succinate in the cytosol. O-succinylhomoserine lyase reversible (EC 4.2.99.9), encoded by WP_002264035.1 or SMU102_RS08975.
- O-Acetyl-L-serine + Hydrogen sulfide => Acetate + L-cysteine + H+ in the cytosol. cysteine synthase (EC 2.5.1.47), encoded by 857105.3.668_5.peg.
- O-Acetyl-L-homoserine + L-cysteine => Acetate + L-cystathionine + H+ in the cytosol. O-Acetyl-L-homoserine succinate-lyase (adding cysteine) (EC 2.5.1.48), encoded by 857105.3.131.peg.
- Hydrogen sulfide + O-Succinyl-L-homoserine => H+ + L-homocysteine + Succinate in the cytosol. O-succinylhomoserine lyase (H2S), irreversible (EC 4.2.99.9), encoded by SMU102_RS05975.
- L-homoserine + Succinyl-CoA => CoA + O-Succinyl-L-homoserine in the cytosol. homoserine O-succinyltransferase (EC 2.3.1.46), encoded by 857105.3.1780.peg.
- H2O + O-Succinyl-L-homoserine => 2-Oxobutanoate + H+ + Ammonium + Succinate in the cytosol. O-succinylhomoserine lyase (elimination), encoded by WP_002264035.1 or SMU102_RS08975.
- 3-Mercaptolactate + NAD+ <=> H+ + 3-mercaptopyruvate + NADH in the cytosol. 3-Mercaptolactate:NAD+ Oxidoreductase (EC 1.1.1.27), encoded by I6L88_RS03870 or SMU102_RS05715.
- Acetyl-CoA + L-serine => O-Acetyl-L-serine + CoA in the cytosol. Serine acetyltransferase (EC 2.3.1.30), encoded by 857105.3.1235_1.peg or 857105.3.1916_3.peg.

Subsystem: Methionine and cysteine metabolism